D-galacturonate degradation I in an organism or community that the file does not name
Subsystem of ecoli_k12-draft (kshitijtandon/fisabio-gapseq-workshop), a genome-scale metabolic model of an organism or community that the file does not name. It holds 11 reactions and 7 genes.

1. D-glucuronate aldose-ketose-isomerase, EC 5.3.1.12
   Glucuronate ⇌ D-Fructuronate  (cytosol)
   Genes: NP_417563.1
   KEGG R01482; MetaNetX MNXR100468

2. D-glucuronate aldose-ketose-isomerase, EC 5.3.1.12
   beta-D-Glucuronic acid ⇌ D-Fructuronate  (cytosol)
   Genes: NP_417563.1

3. D-altronate hydro-lyase (2-dehydro-3-deoxy-D-gluconate-forming), EC 4.2.1.7
   D-Altronate → H2O + 2-keto-3-deoxygluconate  (cytosol)
   Genes: NP_417562.1 or NP_417597.1
   MetaNetX MNXR95791

4. ATP:2-dehydro-3-deoxy-D-gluconate 6-phosphotransferase, EC 2.7.1.178, 2.7.1.45
   ATP + 2-keto-3-deoxygluconate → H+ + ADP + 2-Keto-3-deoxy-6-phosphogluconate  (cytosol)
   Genes: NP_417983.2
   MetaNetX MNXR97216

5. 2-dehydro-3-deoxy-D-gluconate-6-phosphate D-glyceraldehyde-3-phosphate-lyase, EC 4.1.2.55, 4.1.2.14
   2-Keto-3-deoxy-6-phosphogluconate ⇌ Pyruvate + Glyceraldehyde3-phosphate  (cytosol)
   Genes: NP_416364.1
   KEGG R05605; MetaNetX MNXR97897

6. 2-dehydro-3-deoxy-D-galactonate-6-phosphate D-glyceraldehyde-3-phosphate-lyase (pyruvate-forming), EC 4.1.2.55, 4.1.2.21
   2-Dehydro-3-deoxy-D-galactonate 6-phosphate ⇌ Pyruvate + Glyceraldehyde3-phosphate  (cytosol)
   Genes: NP_416364.1 or YP_026238.1
   KEGG R01064; MetaNetX MNXR97220

7. D-4-Hydroxy-2-oxoglutarate glyoxylate-lyase, EC 4.1.2.55, 4.1.2.14
   (2R)-2-hydroxy-4-oxopentanedioate ⇌ Pyruvate + Glyoxalate  (cytosol)
   Genes: NP_416364.1

8. ATP:2-dehydro-3-deoxy-D-gluconate 6-phosphotransferase, EC 2.7.1.178, 2.7.1.45
   ATP + 2-keto-3-deoxygluconate → H+ + ADP + 2-Dehydro-3-deoxy-D-galactonate 6-phosphate  (cytosol)
   Genes: NP_417983.2

9. D-Galacturonate aldose-ketose-isomerase, EC 5.3.1.12
   D-Galacturonate ⇌ D-Tagaturonate  (cytosol)
   Genes: NP_417563.1
   KEGG R01983; MetaNetX MNXR100469

10. D-Altronate:NAD+ 3-oxidoreductase, EC 1.1.1.58
   NAD + D-Altronate ⇌ H+ + NADH + D-Tagaturonate  (cytosol)
   Genes: YP_025302.1
   KEGG R02555; MetaNetX MNXR104710

11. D-Galacturonate aldose-ketose-isomerase, EC 5.3.1.12
   galacturonate ⇌ D-Tagaturonate  (cytosol)
   Genes: NP_417563.1

Genes: NP_416364.1, YP_026238.1, NP_417563.1, NP_417562.1, NP_417597.1, NP_417983.2, YP_025302.1